One subsystem of Path2Models BMID000000141641, a genome-scale metabolic model of Acholeplasma laidlawii (strain PG-8A): 71 reactions and 86 genes.
The model assigns no subsystems; reactions are grouped by the KEGG pathway of their KEGG reaction, so a group may be only a fragment of its pathway. Arrows are two-way because the pipeline did not curate directions.

1. ATP:pyruvate 2-O-phosphotransferase, EC 2.7.1.40
   pyruvate + ATP <-> H(+) + ADP + phosphoenolpyruvate  (intracellular)
   Genes: pyk or MetaCyc_GI40_1090_MONOMER

2. GTP:pyruvate 2-O-phosphotransferase, EC 2.7.1.40
   H(+) + pyruvate + GTP <-> H(+) + GDP(2-) + phosphoenolpyruvate  (intracellular)
   Genes: pyk

3. 2'-Deoxyguanosine 5'-diphosphate:oxidized-thioredoxin 2'-oxidoreductase, EC 1.17.4.1
   thioredoxin + GDP(2-) <-> thioredoxin disulfide + H2O + dGDP  (intracellular)
   Genes: nrdF or nrdE

4. ATP:dGMP phosphotransferase, EC 2.7.4.12, 2.7.4.8
   dGDP + ADP <-> ATP + dGMP(2-)  (intracellular)
   Genes: gmk

5. 2'-Deoxyguanosine 5'-monophosphate phosphohydrolase, EC 3.1.3.2, 3.1.3.31, 3.1.3.5, 3.1.3.6, 3.6.1.11
   H2O + dGMP(2-) <-> 2'-deoxyguanosine + phosphate  (intracellular)
   Genes: surE

6. Deoxyguanosine:orthophosphate ribosyltransferase, EC 2.4.2.1, 2.4.2.4
   guanine + 2-deoxy-alpha-D-ribose 1-phosphate(2-) <-> 2'-deoxyguanosine + phosphate  (intracellular)
   Genes: deoD

7. ATP:deoxyguanosine 5'-phosphotransferase, EC 2.7.1.113, 2.7.1.74
   H(+) + dGMP(2-) + ADP <-> ATP + 2'-deoxyguanosine  (intracellular)
   Genes: surE

8. 2'-Deoxyguanosine 5'-triphosphate diphosphohydrolase, EC 3.5.4.25, 3.6.1.-, 3.6.1.19, 3.6.1.23, 3.6.1.55, 3.6.1.56
   H2O + dGTP(3-) <-> H(+) + diphosphate(3-) + dGMP(2-)  (intracellular)
   Genes: rdgB

9. ATP:polynucleotide adenylyltransferase, EC 2.7.7.19, 2.7.7.48, 2.7.7.6
   ATP + A 3'-phosphopolynucleotide <-> diphosphate(3-) + A 3'-phosphopolynucleotide  (intracellular)
   Genes: ACL_RS00565 or rpoB or rpoC or rpoZ or rpoE

10. polyribonucleotide:phosphate adenylyltransferase, EC 2.7.7.8
   A 3'-phosphopolynucleotide + phosphate <-> A 3'-phosphopolynucleotide + ADP  (intracellular)
   Genes: ACL_RS04000

11. polyribonucleotide:phosphate guanylyltransferase, EC 2.7.7.8
   A 3'-phosphopolynucleotide + phosphate <-> GDP(2-) + A 3'-phosphopolynucleotide  (intracellular)
   Genes: ACL_RS04000

12. GTP:RNA guanylyltransferase (DNA-directed), EC 2.7.7.48, 2.7.7.6
   A 3'-phosphopolynucleotide + GTP <-> diphosphate(3-) + A 3'-phosphopolynucleotide  (intracellular)
   Genes: ACL_RS00565 or rpoB or rpoC or rpoZ or rpoE

13. Deoxyadenosine 5'-triphosphate:DNA deoxynucleotidyltransferase (DNA-directed), EC 2.7.7.7
   diphosphate(3-) + DNA <-> dATP + DNA  (intracellular)
   Genes: ACL_RS07110 or ACL_RS01160 or ACL_RS01215 or polA or ACL_RS04415 or holA or dnaX

14. 2'-Deoxyadenosine 5'-triphosphate:oxydized-thioredoxin 2'-oxidoreductase, EC 1.17.4.2
   thioredoxin + ATP <-> thioredoxin disulfide + H2O + dATP  (intracellular)
   Genes: ACL_RS06400

15. dATP:pyruvate 2-O-phosphotransferase, EC 2.7.1.40
   pyruvate + dATP <-> H(+) + dADP + phosphoenolpyruvate  (intracellular)
   Genes: pyk

16. 2'-Deoxyadenosine 5'-diphosphate:oxidized-thioredoxin 2'-oxidoreductase, EC 1.17.4.1
   thioredoxin + ADP <-> thioredoxin disulfide + H2O + dADP  (intracellular)
   Genes: nrdF or nrdE or MetaCyc_GI40_1289_MONOMER or MetaCyc_GI40_1290_MONOMER

17. ATP:dAMP phosphotransferase, EC 2.7.4.11, 2.7.4.3
   dADP + ADP <-> ATP + dAMP  (intracellular)
   Genes: ACL_RS00535

18. 2'-Deoxyadenosine 5'-monophosphate phosphohydrolase, EC 3.1.3.5
   H2O + dAMP <-> 2'-deoxyadenosine + phosphate  (intracellular)
   Genes: surE

19. Deoxyadenosine:orthophosphate ribosyltransferase, EC 2.4.2.1, 2.4.2.4
   adenine + 2-deoxy-alpha-D-ribose 1-phosphate(2-) <-> 2'-deoxyadenosine + phosphate  (intracellular)
   Genes: deoD

20. ATP:deoxyadenosine 5'-phosphotransferase, EC 2.7.1.74, 2.7.1.76
   H(+) + dAMP + ADP <-> ATP + 2'-deoxyadenosine  (intracellular)
   Genes: surE

21. Deoxyadenosine aminohydrolase, EC 3.5.4.17, 3.5.4.4
   H(+) + H2O + 2'-deoxyadenosine <-> NH4(+) + 2'-deoxyinosine  (intracellular)

22. Deoxyinosine:orthophosphate ribosyltransferase, EC 2.4.2.1, 2.4.2.4
   hypoxanthine + 2-deoxy-alpha-D-ribose 1-phosphate(2-) <-> phosphate + 2'-deoxyinosine  (intracellular)
   Genes: deoD

23. inosine-5'-phosphate:NADP+ oxidoreductase (aminating), EC 1.6.6.8, 1.7.1.7
   2 H(+) + GMP(3-) + NADPH <-> IMP(2-) + NH4(+) + NADP(+)  (intracellular)
   Genes: ACL_RS03935 or MetaCyc_GI40_793_MONOMER

24. Inosine 5'-monophosphate phosphohydrolase, EC 3.1.3.1, 3.1.3.31, 3.1.3.5
   inosine + phosphate <-> IMP(2-) + H2O  (intracellular)
   Genes: surE

25. IMP:diphosphate phospho-D-ribosyltransferase, EC 2.4.2.8
   hypoxanthine + 5-phosphoribosyl diphosphate <-> diphosphate(3-) + IMP(2-)  (intracellular)
   Genes: hpt or MetaCyc_GI40_1385_MONOMER

26. Inosine 5'-triphosphate pyrophosphohydrolase, EC 3.6.1.-, 3.6.1.19, 3.6.1.8
   H2O + ITP(3-) <-> H(+) + diphosphate(3-) + IMP(2-)  (intracellular)
   Genes: rdgB

27. 5'-Inosinate phosphoribohydrolase, EC 3.2.2.12
   hypoxanthine + D-ribose 5-phosphate <-> IMP(2-) + H2O  (intracellular)
   Genes: hpt

28. IMP:NAD+ oxidoreductase, EC 1.1.1.205
   H(+) + NADH(2-) + 5'-xanthylate(2-) <-> IMP(2-) + H2O + NAD(+)  (intracellular)
   Genes: MetaCyc_GI40_793_MONOMER

29. IMP:L-aspartate ligase (GDP-forming), EC 6.3.4.4
   H(+) + IMP(2-) + L-aspartate(1-) + GTP <-> 2 H(+) + GDP(2-) + N(6)-(1,2-dicarboxylatoethyl)-AMP(4-) + phosphate  (intracellular)

30. N6-(1,2-dicarboxyethyl)AMP AMP-lyase (fumarate-forming), EC 4.3.2.2
   AMP + fumarate(2-) <-> N(6)-(1,2-dicarboxylatoethyl)-AMP(4-)  (intracellular)
   Genes: purB or MetaCyc_GI40_1332_MONOMER

31. ATP:GMP phosphotransferase, EC 2.7.4.8
   H(+) + GMP(3-) + ATP <-> GDP(2-) + ADP  (intracellular)
   Genes: gmk or MetaCyc_GI40_304_MONOMER

32. ATP:GDP phosphotransferase, EC 2.7.4.6, 2.7.4.8
   H(+) + GTP + ADP <-> ATP + GDP(2-)  (intracellular)
   Genes: pyk

33. GTP phosphohydrolase, EC 3.6.1.15, 3.6.1.3, 3.6.1.5, 3.6.5.-, 3.6.5.1, 3.6.5.2, 3.6.5.3, 3.6.5.4, 3.6.5.5, 3.6.5.6, 3.6.5.n1
   H(+) + H2O + GTP <-> H(+) + GDP(2-) + phosphate  (intracellular)
   Genes: MetaCyc_GI40_347_MONOMER or MetaCyc_GI40_349_MONOMER or MetaCyc_GI40_187_MONOMER or MetaCyc_GI40_188_MONOMER or MetaCyc_GI40_298_MONOMER or MetaCyc_GI40_337_MONOMER or MetaCyc_GI40_537_MONOMER or MetaCyc_GI40_705_MONOMER or MetaCyc_GI40_701_MONOMER

34. guanosine-3',5'-bis(diphosphate) 3'-diphosphohydrolase, EC 3.1.7.2
   H(+) + guanosine 3',5'-bis(diphosphate) + H2O <-> diphosphate(3-) + GDP(2-)  (intracellular)
   Genes: MetaCyc_GI40_828_MONOMER

35. AMP:diphosphate phospho-D-ribosyltransferase, EC 2.4.2.7, 2.4.2.8
   adenine + 5-phosphoribosyl diphosphate <-> diphosphate(3-) + AMP  (intracellular)
   Genes: ACL_RS04100 or MetaCyc_GI40_829_MONOMER

36. XMP:pyrophosphate phosphoribosyltransferase, EC 2.4.2.22, 2.4.2.8
   9H-xanthine + 5-phosphoribosyl diphosphate <-> diphosphate(3-) + 5'-xanthylate(2-)  (intracellular)
   Genes: hpt

37. GMP:diphosphate 5-phospho-alpha-D-ribosyltransferase, EC 2.4.2.22, 2.4.2.7, 2.4.2.8
   guanine + 5-phosphoribosyl diphosphate <-> diphosphate(3-) + GMP(3-)  (intracellular)
   Genes: hpt or ACL_RS04100 or MetaCyc_GI40_1385_MONOMER

38. Guanosine 5'-monophosphate phosphohydrolase, EC 3.1.3.1, 3.1.3.2, 3.1.3.25, 3.1.3.31, 3.1.3.5, 3.1.3.6, 3.6.1.11
   guanosine + phosphate <-> GMP(3-) + H2O  (intracellular)
   Genes: surE

39. GTP diphosphohydrolase (diphosphate-forming), EC 3.5.4.25, 3.6.1.19, 3.6.1.55, 3.6.1.8, 3.6.1.9
   H2O + GTP <-> H(+) + diphosphate(3-) + GMP(3-)  (intracellular)
   Genes: rdgB

40. Xanthosine-5'-phosphate:L-glutamine amido-ligase (AMP-forming), EC 6.3.4.1, 6.3.5.2
   H2O + 5'-xanthylate(2-) + ATP + L-glutamine zwitterion <-> 2 H(+) + diphosphate(3-) + GMP(3-) + AMP + L-glutamate  (intracellular)
   Genes: MetaCyc_GI40_314_MONOMER

41. 5-phosphoribosylamine:diphosphate phospho-alpha-D-ribosyltransferase (glutamate-amidating), EC 2.4.2.14
   H2O + L-glutamine zwitterion + 5-phosphoribosyl diphosphate <-> diphosphate(3-) + 5-phosphonato-D-ribosylaminium(1-) + L-glutamate  (intracellular)
   Genes: MetaCyc_GI40_232_MONOMER or MetaCyc_GI40_233_MONOMER

42. Deoxyguanosine 5'-triphosphate:DNA deoxynucleotidyltransferase (DNA-directed), EC 2.7.7.7
   diphosphate(3-) + DNA <-> dGTP(3-) + DNA  (intracellular)
   Genes: ACL_RS07110 or ACL_RS01160 or ACL_RS01215 or polA or ACL_RS04415 or holA or dnaX

43. 2'-Deoxyguanosine 5'-triphosphate:oxydized-thioredoxin 2'-oxidoreductase, EC 1.17.4.2
   thioredoxin + GTP <-> thioredoxin disulfide + H2O + dGTP(3-)  (intracellular)
   Genes: ACL_RS06400

44. dGTP:pyruvate 2-O-phosphotransferase, EC 2.7.1.40
   pyruvate + dGTP(3-) <-> H(+) + dGDP + phosphoenolpyruvate  (intracellular)
   Genes: pyk

45. ATP:dGDP phosphotransferase, EC 2.7.4.6
   H(+) + ATP + dGDP <-> dGTP(3-) + ADP  (intracellular)
   Genes: pyk

46. XTP pyrophosphohydrolase, EC 3.6.1.-, 3.6.1.19
   H(+) + diphosphate(3-) + 5'-xanthylate(2-) <-> XTP(3-) + H2O  (intracellular)
   Genes: rdgB

47. 2'-Deoxyinosine-5'-triphosphate pyrophosphohydrolase, EC 3.6.1.-, 3.6.1.19
   dITP + H2O <-> H(+) + diphosphate(3-) + dIMP  (intracellular)
   Genes: rdgB

48. 1-(5'-Phosphoribosyl)-5-amino-4-imidazolecarboxamide:pyrophosphate phosphoribosyltransferase, EC 2.4.2.7
   5-phosphoribosyl diphosphate + 5-amino-4-imidazolecarboxyamide <-> diphosphate(3-) + 5-amino-1-(5-phospho-D-ribosyl)imidazole-4-carboxamide(2-)  (intracellular)
   Genes: ACL_RS04100

49. 1-(5'-Phosphoribosyl)-5-amino-4-(N-succinocarboxamide)-imidazole AMP-lyase, EC 4.3.2.2
   (2S)-2-[5-amino-1-(5-O-phosphonato-beta-D-ribosyl)imidazole-4-carboxamido]succinate <-> 5-amino-1-(5-phospho-D-ribosyl)imidazole-4-carboxamide(2-) + fumarate(2-)  (intracellular)
   Genes: purB or MetaCyc_GI40_1332_MONOMER

50. 10-Formyltetrahydrofolate:5'-phosphoribosyl-5-amino-4-imidazolecarboxamide formyltransferase, EC 2.1.2.3
   10-formyltetrahydrofolate(2-) + 5-amino-1-(5-phospho-D-ribosyl)imidazole-4-carboxamide(2-) <-> 5-formamido-1-(5-phospho-D-ribosyl)imidazole-4-carboxamide(2-) + (6S)-5,6,7,8-tetrahydrofolate  (intracellular)
   Genes: ACL_RS00165

51. 10-Formyltetrahydrofolate:5'-phosphoribosylglycinamide formyltransferase, EC 2.1.2.2
   H(+) + N(2)-formyl-N(1)-(5-phospho-D-ribosyl)glycinamide(2-) + (6S)-5,6,7,8-tetrahydrofolate <-> 10-formyltetrahydrofolate(2-) + N(1)-(5-phospho-D-ribosyl)glycinamide(1-)  (intracellular)
   Genes: ACL_RS00165

52. Xanthosine-5'-phosphate:ammonia ligase (AMP-forming), EC 6.3.4.1, 6.3.5.2
   2 H(+) + diphosphate(3-) + GMP(3-) + AMP <-> NH4(+) + 5'-xanthylate(2-) + ATP  (intracellular)

53. Adenosine aminohydrolase, EC 3.5.4.4
   H(+) + H2O + adenosine <-> NH4(+) + inosine  (intracellular)

54. inosine:phosphate alpha-D-ribosyltransferase, EC 2.4.2.1, 2.4.2.15, 2.4.2.44
   hypoxanthine + alpha-D-ribose 1-phosphate(2-) <-> inosine + phosphate  (intracellular)
   Genes: deoD

55. Xanthosine 5'-phosphate phosphohydrolase, EC 3.1.3.5
   H2O + 5'-xanthylate(2-) <-> xanthosine + phosphate  (intracellular)
   Genes: surE

56. Xanthosine:orthophosphate ribosyltransferase, EC 2.4.2.-, 2.4.2.1
   9H-xanthine + alpha-D-ribose 1-phosphate(2-) <-> xanthosine + phosphate  (intracellular)
   Genes: deoD or MetaCyc_GI40_698_MONOMER

57. GTP diphosphate-lyase (cyclizing; 3',5'-cyclic-GMP-forming), EC 4.6.1.1, 4.6.1.2
   diphosphate(3-) + 3',5'-cyclic GMP(1-) <-> GTP  (intracellular)
   Genes: MetaCyc_GI40_575_MONOMER

58. ATP diphosphate-lyase (cyclizing; 3',5'-cyclic-AMP-forming), EC 4.6.1.1
   ATP <-> diphosphate(3-) + 3',5'-cyclic AMP(1-)  (intracellular)
   Genes: MetaCyc_GI40_575_MONOMER

59. ATP:dADP phosphotransferase, EC 2.7.4.6
   ATP + dADP <-> dATP + ADP  (intracellular)
   Genes: pyk

60. ATP:D-ribose-5-phosphate diphosphotransferase, EC 2.7.6.1
   H(+) + AMP + 5-phosphoribosyl diphosphate <-> ATP + D-ribose 5-phosphate  (intracellular)
   Genes: ACL_RS00095 or MetaCyc_GI40_18_MONOMER

61. D-Ribose 1,5-phosphomutase, EC 5.4.2.2, 5.4.2.7
   alpha-D-ribose 1-phosphate(2-) <-> D-ribose 5-phosphate  (intracellular)
   Genes: deoB or ACL_RS04200 or MetaCyc_GI40_680_MONOMER

62. ATP:AMP phosphotransferase, EC 2.7.4.3
   AMP + ATP <-> 2 ADP  (intracellular)
   Genes: ACL_RS00535 or MetaCyc_GI40_108_MONOMER

63. guanosine 3'-diphosphate 5'-triphosphate 5'-phosphohydrolase, EC 3.6.1.11, 3.6.1.40
   2 H(+) + guanosine 3',5'-bis(diphosphate) + phosphate <-> H(+) + guanosine 3'-diphosphate 5'-triphosphate + H2O  (intracellular)
   Genes: ACL_RS05565

64. ATP:GTP 3'-diphosphotransferase, EC 2.7.6.5
   H(+) + AMP + guanosine 3'-diphosphate 5'-triphosphate <-> ATP + GTP  (intracellular)
   Genes: ACL_RS04095 or MetaCyc_GI40_828_MONOMER

65. ATP phosphohydrolase, EC 3.6.3.6
   H2O + ATP <-> H(+) + ADP + phosphate  (intracellular)
   Genes: ACL_RS04805 or ACL_RS04810 or ACL_RS04815 or ACL_RS04830 or ACL_RS04835 or ACL_RS04840 or ACL_RS05775 or ACL_RS05780 or ACL_RS05785 or ACL_RS05795 or ACL_RS05800 or ACL_RS05805 or ACL_RS05810 or MetaCyc_GI40_844_MONOMER or MetaCyc_GI40_845_MONOMER or MetaCyc_GI40_888_MONOMER or MetaCyc_GI40_889_MONOMER or MetaCyc_GI40_941_MONOMER or MetaCyc_GI40_993_MONOMER or MetaCyc_GI40_994_MONOMER or MetaCyc_GI40_1237_MONOMER or MetaCyc_GI40_1238_MONOMER or MetaCyc_GI40_1357_MONOMER or MetaCyc_GI40_1069_MONOMER or MetaCyc_GI40_1087_MONOMER or MetaCyc_GI40_1349_MONOMER or MetaCyc_GI40_1351_MONOMER or MetaCyc_GI40_1254_MONOMER

66. ATP:ADP phosphatransferase, EC 2.4.2.12, 2.7.4.6, 3.6.4.10
   ATP + ADP <-> ATP + ADP  (intracellular)
   Genes: pyk

67. ATP:adenosine 5'-phosphotransferase, EC 2.7.1.20, 2.7.1.74
   H(+) + AMP + ADP <-> adenosine + ATP  (intracellular)
   Genes: surE

68. Adenosine 5'-monophosphate phosphohydrolase, EC 3.1.3.1, 3.1.3.2, 3.1.3.31, 3.1.3.5, 3.1.3.6, 3.6.1.11, 3.6.1.5, 3.6.1.9
   adenosine + phosphate <-> AMP + H2O  (intracellular)
   Genes: surE

69. Adenosine:phosphate alpha-D-ribosyltransferase, EC 2.4.2.1, 2.4.2.28
   adenosine + phosphate <-> adenine + alpha-D-ribose 1-phosphate(2-)  (intracellular)
   Genes: deoD

70. Adenosine ribohydrolase, EC 3.2.2.1, 3.2.2.7, 3.2.2.8
   H2O + adenosine <-> adenine + beta-D-ribose  (intracellular)
   Genes: deoD

71. guanosine:phosphate alpha-D-ribosyltransferase, EC 2.4.2.1, 2.4.2.15
   guanine + alpha-D-ribose 1-phosphate(2-) <-> guanosine + phosphate  (intracellular)
   Genes: deoD or MetaCyc_GI40_698_MONOMER

Subsystem: Purine metabolism